Glycolysis / Gluconeogenesis in an organism or community that the file does not name
Subsystem of SRR9222308.asm1 (Gibbons-Lab/2021_microbiome_course_data), a genome-scale metabolic model of an organism or community that the file does not name. It holds 30 reactions and 44 genes.
The model file names no subsystems; reactions are grouped by the subsystem or pathway that their identifiers have in BiGG, VMH, KEGG or MetaCyc, so a group may be only a fragment of its pathway.

- H2O + Salicin 6-phosphate <-> 2-(Hydroxymethyl)phenol + D-Glucose 6-phosphate in the cytosol. 6-phospho-beta-glucosidase (EC 3.2.1.86), encoded by k79_41_105.
- D-Glucose 6-phosphate + H2O -> D-Glucose + Phosphate in the cytosol. Glucose-6-phosphate phosphatase (EC 3.1.3.58, 3.1.3.9), encoded by k79_106_78 or k79_19_21 or k79_4_31.
- D-Glucose (glc__bD_c) <-> D-Glucose (glc__D_c) in the cytosol. Aldose 1-epimerase (glucose), encoded by k79_38_52.
- Alpha D-glucose <-> D-Glucose in the cytosol. GalMr_2, encoded by k79_93_8.
- ATP + D-Glucose -> ADP + D-Glucose 6-phosphate + H+ in the cytosol. Hexokinase (D-glucose:ATP) (EC 2.7.1.1, 2.7.1.2), encoded by k79_103_24 or k79_4_31 or k79_6_13 or k79_92_95.
- D-Glucose 6-phosphate <-> D-Fructose 6-phosphate in the cytosol. Glucose-6-phosphate isomerase (EC 5.3.1.9), encoded by k79_68_21.
- Beta D glucose 6 phosphate <-> D-Fructose 6-phosphate in the cytosol. Glucose 6 phosphate isomerase (EC 5.3.1.9), encoded by k79_68_21.
- ATP + D-Fructose 6-phosphate -> ADP + D-Fructose 1,6-bisphosphate + H+ in the cytosol. Phosphofructokinase (EC 2.7.1.11), encoded by k79_103_84 or k79_79_47.
- D-Fructose 1,6-bisphosphate <-> Dihydroxyacetone phosphate + Glyceraldehyde 3-phosphate in the cytosol. Fructose-bisphosphate aldolase (EC 4.1.2.13), encoded by k79_75_23 or k79_92_13.
- Dihydroxyacetone phosphate <-> Glyceraldehyde 3-phosphate in the cytosol. Triose-phosphate isomerase (EC 5.3.1.1), encoded by k79_101_87 or k79_101_88 or k79_109_45.
- Glyceraldehyde 3-phosphate + NAD+ + Phosphate <-> 3-Phospho-D-glyceroyl phosphate + H+ + NADH in the cytosol. Glyceraldehyde-3-phosphate dehydrogenase (EC 1.2.1.12, 1.2.1.59), encoded by k79_101_85.
- 3-Phospho-D-glyceroyl phosphate + H+ + NADPH -> Glyceraldehyde 3-phosphate + NADP+ + Phosphate in the cytosol. Glyceraldehyde-3-phosphate dehydrogenase (NAD(P)+) (phosphorylating) (EC 1.2.1.13, 1.2.1.59), encoded by k79_101_85.
- 3-Phospho-D-glycerate + ATP <-> 3-Phospho-D-glyceroyl phosphate + ADP in the cytosol. Phosphoglycerate kinase (EC 2.7.2.3), encoded by k79_101_87.
- D-Fructose 1,6-bisphosphate + H2O -> D-Fructose 6-phosphate + Phosphate in the cytosol. Fructose-bisphosphatase (EC 3.1.3.11), encoded by k79_101_2 or k79_104_37 or k79_55_52.
- Alpha-D-glucose 6 phosphate <-> D-Fructose 6-phosphate in the cytosol. Glucose-6-phosphateisomerase,glycosome, encoded by k79_68_21.
- Ethanol + NADP+ <-> Acetaldehyde + H+ + NADPH in the cytosol. Alcohol dehydrogenase (ethanol, NADP) (EC 1.1.1.1, 1.1.1.184, 1.1.1.2, 1.1.1.21, 1.1.1.71), encoded by k79_37_20 or k79_41_102.
- D-Glycerate 2-phosphate <-> H2O + Phosphoenolpyruvate in the cytosol. Enolase (EC 4.2.1.11), encoded by k79_85_27.
- ADP + H+ + Phosphoenolpyruvate -> ATP + Pyruvate in the cytosol. Pyruvate kinase (EC 2.7.1.40), encoded by k79_101_227 or k79_103_83.
- L-Lactate + NAD+ <-> H+ + NADH + Pyruvate in the cytosol. L-lactate dehydrogenase (EC 1.1.1.27), encoded by k79_41_33 or k79_41_73 or k79_92_94.
- CoA + NAD+ + Pyruvate -> Acetyl-CoA + CO2 + NADH in the cytosol. Pyruvate dehydrogenase (EC 1.2.1.51, 1.2.4.1, 1.8.1.4, 2.3.1.12), encoded by k79_101_173 or k79_38_43.
- CoA + 2 Oxidized ferredoxin + Pyruvate -> Acetyl-CoA + CO2 + 2 Reduced ferredoxin + H+ in the cytosol. Pyruvate-ferredoxin oxidoreductase (EC 1.2.7.1, 1.2.7.11), encoded by k79_74_101.
- ATP + H2O + Pyruvate -> AMP + 2 H+ + Phosphoenolpyruvate + Phosphate in the cytosol. Phosphoenolpyruvate synthase (EC 2.7.9.2), encoded by k79_103_73.
- D-Glucose 1-phosphate + H2O -> D-Glucose + Phosphate in the cytosol. Glucose-1-phosphatase (EC 3.1.3.10), encoded by k79_104_37.
- D-Glucose 1-phosphate + H2O -> D-Glucose + Phosphate in the periplasm. Glucose-1-phosphatase (EC 3.1.3.10), encoded by k79_67_72.
- ATP + D-Glucose 1-phosphate + H+ -> ADPglucose + Diphosphate in the cytosol. Glucose-1-phosphate adenylyltransferase (EC 2.7.7.27), encoded by k79_28_32 or k79_38_18 or k79_38_19 or k79_74_100.
- ATP + Alpha D-glucose -> ADP + Alpha-D-glucose 6 phosphate + H+ in the cytosol. Glucokinase/hexokinase (glc-A), encoded by k79_103_24 or k79_4_31.
- D-Glucose 1-phosphate <-> Alpha-D-glucose 6 phosphate in the cytosol. Phosphoglucomutase (EC 5.4.2.2, 5.4.2.5), encoded by k79_93_9.
- D-Glycerate 2-phosphate <-> 3-Phospho-D-glycerate in the cytosol. Phosphoglycerate mutase (EC 5.4.2.1, 5.4.2.11, 5.4.2.12), encoded by k79_85_26 or k79_94_4.
- Glycogen C6H10O5 -> Branching glycogen in the cytosol. 1,4-alpha-glucan branching enzyme (glycogen -> bglycogen) (EC 2.4.1.18), encoded by k79_38_20 or k79_74_119.
- Branching glycogen -> Glycogen C6H10O5 in the cytosol. Glycogen debranching enzyme (bglycogen -> glycogen) (EC 2.4.1.18), encoded by k79_74_119 or k79_94_66.